Tyrosine metabolism in [Clostridium] sp. 28 12 & CAG:356 (metagenomic species pangenome msp_0757)
Subsystem of Gut microbiome atlas model msp_0757, a genome-scale metabolic model of [Clostridium] sp. 28 12 & CAG:356 (metagenomic species pangenome msp_0757). It holds 13 reactions.
The model file names no subsystems; reactions are grouped by the subsystem or pathway that their identifiers have in BiGG, VMH, KEGG or MetaCyc, so a group may be only a fragment of its pathway.

1. Tyramine:oxygen oxidoreductase(deaminating)(flavin-containing), EC 1.4.3.4, 1.4.3.6, 1.4.99.4, 1.4.3.21
   H2O + O2 + Tyramine -> NH3 + H2O2 + 4-Hydroxyphenylacetaldehyde  (cytosol)

2. Homogentisate:oxygen 1,2-oxidoreductase (decyclizing), EC 1.13.11.5
   O2 + Homogentisate -> H+ + 4-Maleylacetoacetate  (cytosol)

3. 4-Maleylacetoacetate cis-trans-isomerase, EC 5.2.1.2
   4-Maleylacetoacetate <-> Fumarylacetoacetate  (cytosol)

4. 4-Fumarylacetoacetate fumarylhydrola, EC 3.7.1.2
   H2O + Fumarylacetoacetate -> H+ + Fumarate + Acetoacetate  (cytosol)

5. 4-[(1R)-2-Amino-1-hydroxyethyl]-1,2-benzenediol:oxygen, EC 1.4.3.4
   H2O + O2 + Arterenol -> NH3 + H2O2 + 3,4-Dihydroxymandelaldehyde  (cytosol)

6. 3,4-Dihydroxyphenylethyleneglycol:NAD+ oxidoreductase, EC 1.1.1.1
   NADH + H+ + 3,4-Dihydroxymandelaldehyde -> NAD + 3,4-Dihydroxyphenylethyleneglycol  (cytosol)

7. 4-[(1R)-1-Hydroxy-2-(methylamino)ethyl]-1,2-benzenediol:oxygen, EC 1.4.3.4
   H2O + O2 + L-Adrenaline -> H2O2 + Methanamine + 3,4-Dihydroxymandelaldehyde  (cytosol)

8. 4-(2-Aminoethyl)-1,2-benzenediol:oxygen, EC 1.4.3.4, 1.4.3.6, 1.4.99.4, 1.4.3.21
   H2O + O2 + Dopamine -> NH3 + H2O2 + Protocatechuatealdehyde  (cytosol)

9. 5-carboxymethyl-2-hydroxymuconic-semialdehyde:NAD+ oxidoreductase, EC 1.2.1.45, 1.2.1.60
   H2O + NAD + 5-Carboxymethyl-2-hydroxymuconic semialdehyde -> NADH + 2 H+ + 5-Carboxymethyl-2-hydroxymuconate  (cytosol)

10. 5-Carboxymethyl-2-hydroxymuconic-semialdehyde:NADP+ oxidoreductase, EC 1.2.1.45
   H2O + NADP + 5-Carboxymethyl-2-hydroxymuconic semialdehyde -> NADPH + 2 H+ + 5-Carboxymethyl-2-hydroxymuconate  (cytosol)

11. 3-Methoxytyramine:oxygen oxidoreductase (deaminating), EC 1.4.3.4
   H2O + O2 + 3-Methoxytyramine -> NH3 + H2O2 + 3-Methoxy-4-hydroxyphenylacetaldehyde  (cytosol)

12. L-Normetanephrine:oxygen oxidoreductase (deaminating), EC 1.4.3.4
   H2O + O2 + L-Normetanephrine -> NH3 + H2O2 + 3-Methoxy-4-hydroxyphenylglycolaldehyde  (cytosol)

13. L-Metanephrine:oxygen oxidoreductase (deaminating), EC 1.4.3.4
   H2O + O2 + L-Metanephrine -> H2O2 + Methanamine + 3-Methoxy-4-hydroxyphenylglycolaldehyde  (cytosol)